Metabolic pathways - Nocardia farcinica IFM 10152 (part 5 of 9)
KEGG pathway nfa01100
Organism: Nocardia farcinica IFM 10152 (Prokaryotes > Bacteria > Actinomycetota > Nocardia)
The steps and any description are KEGG's general ones. This genome's genes are matched to them by orthology.

Menaquinone biosynthesis, chorismate (+ polyprenyl-PP) => menaquinol (module M00116, partly present):
1. Chorismate <=> Isochorismate (R01717, EC 5.4.4.2). Catalysed by isochorismate synthase: NFA_54680.
2. Isochorismate <=> 2-Succinyl-5-enolpyruvyl-6-hydroxy-3-cyclohexene-1-carboxylate. Isochorismate + 2-Oxoglutarate <=> 2-Succinyl-5-enolpyruvyl-6-hydroxy-3-cyclohexene-1-carboxylate + CO2 (R08165, EC 2.2.1.9). Catalysed by 2-succinyl-5-enolpyruvyl-6-hydroxy-3-cyclohexene-1-carboxylate synthase: menD (NFA_51330).
3. 2-Succinyl-5-enolpyruvyl-6-hydroxy-3-cyclohexene-1-carboxylate <=> (1R,6R)-6-Hydroxy-2-succinylcyclohexa-2,4-diene-1-carboxylate. Reaction R08166. No gene is listed for this step.
4. (1R,6R)-6-Hydroxy-2-succinylcyclohexa-2,4-diene-1-carboxylate <=> 2-Succinylbenzoate. 2-Succinylbenzoate + H2O <=> (1R,6R)-6-Hydroxy-2-succinylcyclohexa-2,4-diene-1-carboxylate (R04031, EC 4.2.1.113). Catalysed by o-succinylbenzoate synthase: NFA_55430.
5. 2-Succinylbenzoate <=> 2-Succinylbenzoyl-CoA. ATP + 2-Succinylbenzoate + CoA <=> AMP + Diphosphate + 2-Succinylbenzoyl-CoA (R04030, EC 6.2.1.26). Catalysed by o-succinylbenzoate---CoA ligase: menE (NFA_51420).
6. 2-Succinylbenzoyl-CoA <=> 1,4-Dihydroxy-2-naphthoyl-CoA. 2-Succinylbenzoyl-CoA <=> 1,4-Dihydroxy-2-naphthoyl-CoA + H2O (R07263, EC 4.1.3.36). Catalysed by naphthoate synthase: menB (NFA_51380).
7. 1,4-Dihydroxy-2-naphthoyl-CoA <=> 1,4-Dihydroxy-2-naphthoate. 1,4-Dihydroxy-2-naphthoyl-CoA + H2O <=> 1,4-Dihydroxy-2-naphthoate + CoA (R07262, EC 3.1.2.28). Catalysed by 1,4-dihydroxy-2-naphthoyl-CoA hydrolase: NFA_25230.
8. 1,4-Dihydroxy-2-naphthoate + all-trans-Polyprenyl diphosphate <=> Demethylmenaquinol. all-trans-Polyprenyl diphosphate + 1,4-Dihydroxy-2-naphthoate <=> Demethylmenaquinol + Diphosphate + CO2 (R10757, EC 2.5.1.74). Catalysed by 1,4-dihydroxy-2-naphthoate polyprenyltransferase: menA (NFA_51470).
9. Demethylmenaquinol <=> Menaquinol. Demethylmenaquinol + S-Adenosyl-L-methionine <=> Menaquinol + S-Adenosyl-L-homocysteine (R09736, EC 2.1.1.163). Catalysed by demethylmenaquinone methyltransferase / 2-methoxy-6-polyprenyl-1,4-benzoquinol methylase: ubiE (NFA_51290).

Thiamine biosynthesis, prokaryotes, AIR (+ DXP/glycine) => TMP/TPP (module M00895, partly present):
1. Sulfur-carrier protein <=> Adenylyl-[sulfur-carrier protein]. Reaction R07459. No gene is listed for this step.
2. Adenylyl-[sulfur-carrier protein] <=> Thiocarboxy-[sulfur-carrier protein]. [Enzyme]-S-sulfanylcysteine + Adenylyl-[sulfur-carrier protein] + Reduced acceptor <=> AMP + Thiocarboxy-[sulfur-carrier protein] + [Enzyme]-cysteine + Acceptor (R07461, EC 2.8.1.4). Catalysed by tRNA uracil 4-sulfurtransferase: NFA_20240.
3. New starting compound: Glycine <=> Iminoglycine. Glycine + Oxygen <=> Iminoglycine + Hydrogen peroxide (R07463, EC 1.4.3.19). Catalysed by glycine oxidase: NFA_53390.
4. 1-Deoxy-D-xylulose 5-phosphate + Iminoglycine + Thiocarboxy-[sulfur-carrier protein] <=> 2-[(2R,5Z)-2-Carboxy-4-methylthiazol-5(2H)-ylidene]ethyl phosphate. 1-Deoxy-D-xylulose 5-phosphate + Iminoglycine + Thiocarboxy-[sulfur-carrier protein] <=> 2-[(2R,5Z)-2-Carboxy-4-methylthiazol-5(2H)-ylidene]ethyl phosphate + Sulfur-carrier protein + 2 H2O (R10247, EC 2.8.1.10). Catalysed by thiazole synthase: thiG (NFA_53370).
5. 2-[(2R,5Z)-2-Carboxy-4-methylthiazol-5(2H)-ylidene]ethyl phosphate <=> 2-(2-Carboxy-4-methylthiazol-5-yl)ethyl phosphate. Reaction R09977. No gene is listed for this step.
6. New starting compound: Aminoimidazole ribotide <=> 4-Amino-2-methyl-5-(phosphooxymethyl)pyrimidine. Aminoimidazole ribotide + S-Adenosyl-L-methionine <=> 4-Amino-2-methyl-5-(phosphooxymethyl)pyrimidine + 5'-Deoxyadenosine + L-Methionine + Formate + CO (R03472, EC 4.1.99.17). Catalysed by phosphomethylpyrimidine synthase: thiC (NFA_53160).
7. 4-Amino-2-methyl-5-(phosphooxymethyl)pyrimidine <=> 4-Amino-5-hydroxymethyl-2-methylpyrimidine diphosphate. ATP + 4-Amino-2-methyl-5-(phosphooxymethyl)pyrimidine <=> ADP + 4-Amino-5-hydroxymethyl-2-methylpyrimidine diphosphate (R04509, EC 2.7.4.7). Catalysed by hydroxymethylpyrimidine/phosphomethylpyrimidine kinase: thiD (NFA_53190).
8. 4-Amino-5-hydroxymethyl-2-methylpyrimidine diphosphate + 2-(2-Carboxy-4-methylthiazol-5-yl)ethyl phosphate <=> Thiamin monophosphate. 4-Amino-5-hydroxymethyl-2-methylpyrimidine diphosphate + 2-(2-Carboxy-4-methylthiazol-5-yl)ethyl phosphate <=> Thiamin monophosphate + Diphosphate + CO2 (R10712, EC 2.5.1.3). Catalysed by thiamine-phosphate pyrophosphorylase: thiE (NFA_53400).
9. Thiamin monophosphate <=> Thiamin diphosphate. ATP + Thiamin monophosphate <=> ADP + Thiamin diphosphate (R00617, EC 2.7.4.16). Catalysed by thiamine-monophosphate kinase: thiL (NFA_42010).

Shikimate pathway, phosphoenolpyruvate + erythrose-4P => chorismate (module M00022, partly present):
1. Phosphoenolpyruvate + D-Erythrose 4-phosphate <=> 2-Dehydro-3-deoxy-D-arabino-heptonate 7-phosphate. Phosphoenolpyruvate + D-Erythrose 4-phosphate + H2O <=> 2-Dehydro-3-deoxy-D-arabino-heptonate 7-phosphate + Orthophosphate (R01826, EC 2.5.1.54). Catalysed by 3-deoxy-7-phosphoheptulonate synthase: aroG2 (NFA_17320), aroG1 (NFA_6230).
2. 2-Dehydro-3-deoxy-D-arabino-heptonate 7-phosphate <=> 3-Dehydroquinate. 2-Dehydro-3-deoxy-D-arabino-heptonate 7-phosphate <=> 3-Dehydroquinate + Orthophosphate (R03083, EC 4.2.3.4). Catalysed by 3-dehydroquinate synthase: aroB (NFA_36370); shikimate kinase / 3-dehydroquinate synthase: aroK (NFA_36360).
3. 3-Dehydroquinate <=> 3-Dehydroshikimate. 3-Dehydroquinate <=> 3-Dehydroshikimate + H2O (R03084, EC 4.2.1.10). Catalysed by 3-dehydroquinate dehydratase II: NFA_54990.
4. 3-Dehydroshikimate <=> Shikimate. Reaction R02413. No gene is listed for this step.
5. Shikimate <=> Shikimate 3-phosphate. ATP + Shikimate <=> ADP + Shikimate 3-phosphate (R02412, EC 2.7.1.71). Catalysed by shikimate kinase / 3-dehydroquinate synthase: aroK.
6. Shikimate 3-phosphate <=> 5-O-(1-Carboxyvinyl)-3-phosphoshikimate. Phosphoenolpyruvate + Shikimate 3-phosphate <=> Orthophosphate + 5-O-(1-Carboxyvinyl)-3-phosphoshikimate (R03460, EC 2.5.1.19). Catalysed by 3-phosphoshikimate 1-carboxyvinyltransferase: aroA (NFA_45890).
7. 5-O-(1-Carboxyvinyl)-3-phosphoshikimate <=> Chorismate. 5-O-(1-Carboxyvinyl)-3-phosphoshikimate <=> Chorismate + Orthophosphate (R01714, EC 4.2.3.5). Catalysed by chorismate synthase: aroC (NFA_36350).

Tryptophan biosynthesis, chorismate => tryptophan (module M00023, partly present):
1. Chorismate <=> Anthranilate. Chorismate + Ammonia <=> Anthranilate + Pyruvate + H2O (R00985, EC 4.1.3.27). Catalysed by anthranilate synthase component I: trpE (NFA_18580). Alternatively: Chorismate + L-Glutamine <=> Anthranilate + Pyruvate + L-Glutamate (R00986, EC 4.1.3.27). Catalysed by anthranilate synthase component I: trpE.
2. Anthranilate <=> N-(5-Phospho-D-ribosyl)anthranilate. N-(5-Phospho-D-ribosyl)anthranilate + Diphosphate <=> Anthranilate + 5-Phospho-alpha-D-ribose 1-diphosphate (R01073, EC 2.4.2.18). Catalysed by anthranilate phosphoribosyltransferase: trpD (NFA_17240).
3. N-(5-Phospho-D-ribosyl)anthranilate <=> 1-(2-Carboxyphenylamino)-1-deoxy-D-ribulose 5-phosphate (R03509, EC 5.3.1.24). Catalysed by phosphoribosyl isomerase A: hisA.
4. 1-(2-Carboxyphenylamino)-1-deoxy-D-ribulose 5-phosphate <=> Indoleglycerol phosphate. 1-(2-Carboxyphenylamino)-1-deoxy-D-ribulose 5-phosphate <=> Indoleglycerol phosphate + CO2 + H2O (R03508, EC 4.1.1.48). Catalysed by indole-3-glycerol phosphate synthase: trpC (NFA_18600).
5. Indoleglycerol phosphate <=> L-Tryptophan. L-Serine + Indoleglycerol phosphate <=> L-Tryptophan + D-Glyceraldehyde 3-phosphate + H2O (R02722, EC 4.2.1.20). Catalysed by tryptophan synthase alpha chain: trpA (NFA_18620); tryptophan synthase beta chain: trpB (NFA_18610).

Riboflavin biosynthesis, plants and bacteria, GTP => riboflavin/FMN/FAD (module M00125, partly present):
1. GTP <=> 2,5-Diamino-6-(5-phospho-D-ribosylamino)pyrimidin-4(3H)-one. GTP + 4 H2O <=> Formate + 2,5-Diamino-6-(5-phospho-D-ribosylamino)pyrimidin-4(3H)-one + 2 Orthophosphate (R00425, EC 3.5.4.25). Catalysed by GTP cyclohydrolase II: NFA_29130; 3,4-dihydroxy 2-butanone 4-phosphate synthase / GTP cyclohydrolase II: ribBA (NFA_36000).
2. 2,5-Diamino-6-(5-phospho-D-ribosylamino)pyrimidin-4(3H)-one <=> 5-Amino-6-(5'-phosphoribosylamino)uracil. Reaction R03459. No gene is listed for this step.
3. 5-Amino-6-(5'-phosphoribosylamino)uracil <=> 5-Amino-6-(5'-phospho-D-ribitylamino)uracil. Reaction R03458. No gene is listed for this step.
4. 5-Amino-6-(5'-phospho-D-ribitylamino)uracil <=> 5-Amino-6-(1-D-ribitylamino)uracil. Reaction R07280. No gene is listed for this step.
5. New starting compound: D-Ribulose 5-phosphate <=> L-3,4-Dihydroxybutan-2-one 4-phosphate. D-Ribulose 5-phosphate <=> L-3,4-Dihydroxybutan-2-one 4-phosphate + Formate (R07281, EC 4.1.99.12). Catalysed by 3,4-dihydroxy 2-butanone 4-phosphate synthase / GTP cyclohydrolase II: ribBA.
6. 5-Amino-6-(1-D-ribitylamino)uracil + L-3,4-Dihydroxybutan-2-one 4-phosphate <=> 6,7-Dimethyl-8-(D-ribityl)lumazine. 5-Amino-6-(1-D-ribitylamino)uracil + L-3,4-Dihydroxybutan-2-one 4-phosphate <=> 6,7-Dimethyl-8-(D-ribityl)lumazine + 2 H2O + Orthophosphate (R04457, EC 2.5.1.78). Catalysed by 6,7-dimethyl-8-ribityllumazine synthase: ribH2 (NFA_16640), ribH (NFA_35990).
7. 6,7-Dimethyl-8-(D-ribityl)lumazine <=> Riboflavin. 2 6,7-Dimethyl-8-(D-ribityl)lumazine <=> Riboflavin + 5-Amino-6-(1-D-ribitylamino)uracil (R00066, EC 2.5.1.9). Catalysed by riboflavin synthase: ribE (NFA_36010).
8. Riboflavin <=> FMN. ATP + Riboflavin <=> ADP + FMN (R00549, EC 2.7.1.26). Catalysed by riboflavin kinase / FMN adenylyltransferase: ribF (NFA_38900).
9. FMN <=> FAD. ATP + FMN <=> Diphosphate + FAD (R00161, EC 2.7.7.2). Catalysed by riboflavin kinase / FMN adenylyltransferase: ribF.

De novo pyrimidine biosynthesis, glutamine (+ PRPP) => UMP (module M00051, partly present):
1. L-Glutamine <=> Carbamoyl phosphate. 2 ATP + L-Glutamine + HCO3- + H2O <=> 2 ADP + Orthophosphate + L-Glutamate + Carbamoyl phosphate (R00575, EC 6.3.5.5). Catalysed by carbamoyl-phosphate synthase large subunit: carB (NFA_36190); carbamoyl-phosphate synthase small subunit: carA (NFA_36200).
2. Carbamoyl phosphate <=> N-Carbamoyl-L-aspartate. Carbamoyl phosphate + L-Aspartate <=> Orthophosphate + N-Carbamoyl-L-aspartate (R01397, EC 2.1.3.2). Catalysed by aspartate carbamoyltransferase catalytic subunit: pyrB (NFA_36230).
3. N-Carbamoyl-L-aspartate <=> (S)-Dihydroorotate. (S)-Dihydroorotate + H2O <=> N-Carbamoyl-L-aspartate (R01993, EC 3.5.2.3). Catalysed by dihydroorotase: NFA_36220.
4. (S)-Dihydroorotate <=> Orotate. (S)-Dihydroorotate + Quinone <=> Orotate + Hydroquinone (R01868, EC 1.3.5.2). Catalysed by dihydroorotate dehydrogenase: pyrD (NFA_29160).
5. Orotate + 5-Phospho-alpha-D-ribose 1-diphosphate <=> Orotidine 5'-phosphate. Orotidine 5'-phosphate + Diphosphate <=> Orotate + 5-Phospho-alpha-D-ribose 1-diphosphate (R01870, EC 2.4.2.10). Catalysed by orotate phosphoribosyltransferase: pyrE (NFA_53980).
6. Orotidine 5'-phosphate <=> UMP. Orotidine 5'-phosphate <=> UMP + CO2 (R00965, EC 4.1.1.23). Catalysed by orotidine-5'-phosphate decarboxylase: pyrF (NFA_36180), PNF1_1210.

F420 biosynthesis, archaea (module M00378, partly present):
1. 5-Amino-6-(1-D-ribitylamino)uracil <=> 5-Amino-5-(4-hydroxybenzyl)-6-(D-ribitylimino)-5,6-dihydrouracil. 5-Amino-6-(1-D-ribitylamino)uracil + L-Tyrosine + S-Adenosyl-L-methionine <=> 5-Amino-5-(4-hydroxybenzyl)-6-(D-ribitylimino)-5,6-dihydrouracil + Iminoglycine + L-Methionine + 5'-Deoxyadenosine (R12161, EC 2.5.1.147). Catalysed by FO synthase: NFA_47520.
2. 5-Amino-5-(4-hydroxybenzyl)-6-(D-ribitylimino)-5,6-dihydrouracil <=> 7,8-Didemethyl-8-hydroxy-5-deazariboflavin. 5-Amino-5-(4-hydroxybenzyl)-6-(D-ribitylimino)-5,6-dihydrouracil + S-Adenosyl-L-methionine <=> 7,8-Didemethyl-8-hydroxy-5-deazariboflavin + Ammonia + L-Methionine + 5'-Deoxyadenosine (R12162, EC 4.3.1.32). Catalysed by FO synthase: NFA_47520.
3. New starting compound: (2S)-2-Phospholactate <=> (2S)-Lactyl-2-diphospho-5'-guanosine. (2S)-2-Phospholactate + GTP <=> (2S)-Lactyl-2-diphospho-5'-guanosine + Diphosphate (R09397, EC 2.7.7.68). Catalysed by 2-phospho-L-lactate/phosphoenolpyruvate guanylyltransferase: NFA_42070.
4. (2S)-Lactyl-2-diphospho-5'-guanosine + 7,8-Didemethyl-8-hydroxy-5-deazariboflavin <=> Coenzyme F420-0. 7,8-Didemethyl-8-hydroxy-5-deazariboflavin + (2S)-Lactyl-2-diphospho-5'-guanosine <=> Coenzyme F420-0 + GMP (R09398, EC 2.7.8.28). Catalysed by LPPG:FO 2-phospho-L-lactate transferase: NFA_46210.
5. Coenzyme F420-0 <=> Coenzyme F420-1. Coenzyme F420-0 + GTP + L-Glutamate <=> Coenzyme F420-1 + GDP + Orthophosphate (R09399, EC 6.3.2.31). Catalysed by dehydro coenzyme F420 reductase / coenzyme F420-0:L-glutamate ligase / coenzyme F420-1:gamma-L-glutamate ligase: NFA_46200.
6. Coenzyme F420-1 <=> Coenzyme F420. Coenzyme F420-1 + GTP + L-Glutamate <=> Coenzyme F420 + GDP + Orthophosphate (R09400, EC 6.3.2.34). Catalysed by dehydro coenzyme F420 reductase / coenzyme F420-0:L-glutamate ligase / coenzyme F420-1:gamma-L-glutamate ligase: NFA_46200.

Methylcitrate cycle (module M00982, partly present):
1. Oxaloacetate + Propanoyl-CoA <=> 2-Methylcitrate. Reaction R00931. No gene is listed for this step.
2. 2-Methylcitrate <=> 2-Methyl-trans-aconitate. Reaction R11263. No gene is listed for this step.
3. 2-Methyl-trans-aconitate <=> (Z)-But-2-ene-1,2,3-tricarboxylate. Reaction R11264. No gene is listed for this step.
4. (Z)-But-2-ene-1,2,3-tricarboxylate <=> (2S,3R)-3-Hydroxybutane-1,2,3-tricarboxylate. (2S,3R)-3-Hydroxybutane-1,2,3-tricarboxylate <=> (Z)-But-2-ene-1,2,3-tricarboxylate + H2O (R04425, EC 4.2.1.99). Catalysed by aconitate hydratase A / 2-methylisocitrate dehydratase: acn.
5. (2S,3R)-3-Hydroxybutane-1,2,3-tricarboxylate <=> Succinate. (2S,3R)-3-Hydroxybutane-1,2,3-tricarboxylate <=> Pyruvate + Succinate (R00409, EC 4.1.3.30). Catalysed by isocitrate/methylisocitrate lyase: aceA.
6. Succinate <=> Fumarate. Reaction R02164 (NFA_56020, sdhA, NFA_56030, sdhB, sdhC, sdhD), as in step 8 of module M00009.
7. Fumarate <=> (S)-Malate. Reaction R01082 (fumA, fumC), as in step 9 of module M00009.
8. (S)-Malate <=> Oxaloacetate. Reaction R00342 (mdh), as in step 10 of module M00009. Alternatively: Reaction R00361 (NFA_40850), as in step 10 of module M00009.

Purine degradation, xanthine => urea (module M00546, partly present):
1. Xanthine <=> Urate. Reaction R02103 or R02107. No gene is listed for this step.
2. Urate <=> 5-Hydroxyisourate. Urate + Oxygen + H2O <=> 5-Hydroxyisourate + Hydrogen peroxide (R02106, EC 1.7.3.3). Catalysed by urate oxidase: NFA_52420.
3. 5-Hydroxyisourate <=> 5-Hydroxy-2-oxo-4-ureido-2,5-dihydro-1H-imidazole-5-carboxylate. 5-Hydroxyisourate + H2O <=> 5-Hydroxy-2-oxo-4-ureido-2,5-dihydro-1H-imidazole-5-carboxylate (R06601, EC 3.5.2.17). Catalysed by 5-hydroxyisourate hydrolase: NFA_52430.
4. 5-Hydroxy-2-oxo-4-ureido-2,5-dihydro-1H-imidazole-5-carboxylate <=> (S)-Allantoin. 5-Hydroxy-2-oxo-4-ureido-2,5-dihydro-1H-imidazole-5-carboxylate <=> (S)-Allantoin + CO2 (R06604, EC 4.1.1.97). Catalysed by 2-oxo-4-hydroxy-4-carboxy-5-ureidoimidazoline decarboxylase: NFA_52440.
5. (S)-Allantoin <=> Allantoate. (S)-Allantoin + H2O <=> Allantoate (R02425, EC 3.5.2.5). Catalysed by allantoinase: NFA_52360.
6. Allantoate <=> Urea. Allantoate + H2O <=> (S)-Ureidoglycolate + Urea (R02422, EC 3.5.3.4). Catalysed by allantoicase: NFA_52370.

Trehalose biosynthesis, D-glucose-1P => trehalose (module M00565, partly present):
1. D-Glucose 1-phosphate <=> ADP-glucose. Reaction R00948 (glgC), as in step 3 of module M00854.
2. ADP-glucose <=> Amylose. Reaction R02421. No gene is listed for this step.
3. Amylose <=> Starch. Reaction R02110 (glgB, NFA_42810), as in step 5 of module M00854.
4. Starch <=> Maltodextrin. Starch + n H2O <=> (n+1) Maltodextrin (R11261, EC 3.2.1.68). Catalysed by isoamylase: NFA_18150.
5. Maltodextrin <=> 1-alpha-D-[(1->4)-alpha-D-Glucosyl](n-1)-alpha-D-glucopyranoside (R01824, EC 5.4.99.15). Catalysed by (1->4)-alpha-D-glucan 1-alpha-D-glucosylmutase: NFA_18140.
6. 1-alpha-D-[(1->4)-alpha-D-Glucosyl](n-1)-alpha-D-glucopyranoside <=> alpha,alpha-Trehalose. 1-alpha-D-[(1->4)-alpha-D-Glucosyl](n-1)-alpha-D-glucopyranoside + H2O <=> alpha,alpha-Trehalose + Maltodextrin (R11256, EC 3.2.1.141). Catalysed by maltooligosyltrehalose trehalohydrolase: NFA_18050.

ADP-LDmanHep biosynthesis, sedoheptulose-7P => ADP-LDmanHep (module M00064, partly present):
1. Sedoheptulose 7-phosphate <=> D-glycero-beta-D-manno-Heptose 7-phosphate (R05645, EC 5.3.1.28). Catalysed by D-sedoheptulose 7-phosphate isomerase: NFA_23930.
2. D-glycero-beta-D-manno-Heptose 7-phosphate <=> D-glycero-beta-D-manno-Heptose 1,7-bisphosphate. ATP + D-glycero-beta-D-manno-Heptose 7-phosphate <=> ADP + D-glycero-beta-D-manno-Heptose 1,7-bisphosphate (R05646, EC 2.7.1.167). Catalysed by D-beta-D-heptose 7-phosphate kinase / D-beta-D-heptose 1-phosphate adenosyltransferase: NFA_24110; D-glycero-beta-D-manno-heptose-7-phosphate kinase: NFA_23920.
3. D-glycero-beta-D-manno-Heptose 1,7-bisphosphate <=> D-glycero-beta-D-manno-Heptose 1-phosphate. D-glycero-beta-D-manno-Heptose 1,7-bisphosphate + H2O <=> D-glycero-beta-D-manno-Heptose 1-phosphate + Orthophosphate (R05647, EC 3.1.3.82). Catalysed by D-glycero-D-manno-heptose 1,7-bisphosphate phosphatase: NFA_23940.
4. D-glycero-beta-D-manno-Heptose 1-phosphate <=> ADP-D-glycero-beta-D-manno-heptose. ATP + D-glycero-beta-D-manno-Heptose 1-phosphate <=> Diphosphate + ADP-D-glycero-beta-D-manno-heptose (R05644, EC 2.7.7.70). Catalysed by D-beta-D-heptose 7-phosphate kinase / D-beta-D-heptose 1-phosphate adenosyltransferase: NFA_24110.
5. ADP-D-glycero-beta-D-manno-heptose <=> ADP-L-glycero-beta-D-manno-heptose. Reaction R05176. No gene is listed for this step.

Tyrosine degradation, tyrosine => homogentisate (module M00044, partly present):
1. L-Tyrosine <=> 3-(4-Hydroxyphenyl)pyruvate. L-Tyrosine + 2-Oxoglutarate <=> 3-(4-Hydroxyphenyl)pyruvate + L-Glutamate (R00734, EC 2.6.1.9). Catalysed by histidinol-phosphate aminotransferase: NFA_16320, hisC, hisC2, NFA_55200.
2. 3-(4-Hydroxyphenyl)pyruvate <=> Homogentisate. 3-(4-Hydroxyphenyl)pyruvate + Oxygen <=> Homogentisate + CO2 (R02521, EC 1.13.11.27). Catalysed by 4-hydroxyphenylpyruvate dioxygenase: NFA_50810.
3. Homogentisate <=> 4-Maleylacetoacetate. Homogentisate + Oxygen <=> 4-Maleylacetoacetate (R02519, EC 1.13.11.5). Catalysed by homogentisate 1,2-dioxygenase: NFA_16570, NFA_53040.
4. 4-Maleylacetoacetate <=> 4-Fumarylacetoacetate. Reaction R03181. No gene is listed for this step.
5. 4-Fumarylacetoacetate <=> Acetoacetate + Fumarate. Acetoacetate + Fumarate <=> 4-Fumarylacetoacetate + H2O (R01364, EC 3.7.1.2). Catalysed by fumarylacetoacetase: NFA_53050.

Molybdenum cofactor biosynthesis, GTP => molybdenum cofactor (module M00880, partly present):
1. GTP <=> (8S)-3',8-Cyclo-7,8-dihydroguanosine 5'-triphosphate. GTP + S-Adenosyl-L-methionine + Reduced acceptor <=> (8S)-3',8-Cyclo-7,8-dihydroguanosine 5'-triphosphate + 5'-Deoxyadenosine + L-Methionine + Acceptor (R09394, EC 4.1.99.22). Catalysed by GTP 3',8-cyclase: moaA (NFA_43160).
2. (8S)-3',8-Cyclo-7,8-dihydroguanosine 5'-triphosphate <=> Precursor Z. (8S)-3',8-Cyclo-7,8-dihydroguanosine 5'-triphosphate + H2O <=> Precursor Z + Diphosphate (R11372, EC 4.6.1.17). Catalysed by cyclic pyranopterin monophosphate synthase: moaC (NFA_43180).
3. Precursor Z <=> Molybdopterin. Precursor Z + 2 Thiocarboxy-[sulfur-carrier protein] <=> Molybdopterin + 2 Sulfur-carrier protein (R09395, EC 2.8.1.12). Catalysed by molybdopterin synthase catalytic subunit: moaE (NFA_43190).
4. Molybdopterin <=> Adenylated molybdopterin. Reaction R09726. No gene is listed for this step.
5. Adenylated molybdopterin <=> Molybdoenzyme molybdenum cofactor. Adenylated molybdopterin + Molybdate <=> Molybdoenzyme molybdenum cofactor + AMP + H2O (R09735, EC 2.10.1.1). Catalysed by molybdopterin molybdotransferase: moeA (NFA_43170), NFA_45430, moeA2 (NFA_49520).

Adenine ribonucleotide degradation, AMP => Urate (module M00958, partly present):
1. AMP <=> IMP. Reaction R00181. No gene is listed for this step.
2. IMP <=> Inosine. IMP + H2O <=> Inosine + Orthophosphate (R01126, EC 3.1.3.5). Catalysed by 5'-nucleotidase: nagD (NFA_53490).
3. From the substrate of step 1: AMP <=> Adenosine. AMP + H2O <=> Adenosine + Orthophosphate (R00183, EC 3.1.3.5). Catalysed by 5'-nucleotidase: nagD.
4. Adenosine <=> Inosine. Adenosine + H2O <=> Inosine + Ammonia (R01560, EC 3.5.4.4). Catalysed by adenosine deaminase: NFA_9530; purine-nucleoside/S-methyl-5'-thioadenosine phosphorylase / adenosine deaminase: NFA_17700.
5. Inosine <=> Hypoxanthine. Inosine + Orthophosphate <=> Hypoxanthine + alpha-D-Ribose 1-phosphate (R01863, EC 2.4.2.1). Catalysed by purine-nucleoside phosphorylase: NFA_9610; purine-nucleoside/S-methyl-5'-thioadenosine phosphorylase / adenosine deaminase: NFA_17700; purine/pyrimidine-nucleoside phosphorylase: NFA_15710.
6. Hypoxanthine <=> Xanthine. Reaction R01768 or R01769. No gene is listed for this step.
7. Xanthine <=> Urate. Reaction R02103 or R02107. No gene is listed for this step.

Ergothioneine biosynthesis, bacteria, histidine => ergothioneine (module M01062, partly present):
1. L-Glutamate + L-Cysteine <=> gamma-L-Glutamyl-L-cysteine. ATP + L-Glutamate + L-Cysteine <=> ADP + Orthophosphate + gamma-L-Glutamyl-L-cysteine (R00894, EC 6.3.2.2). Catalysed by glutamate---cysteine ligase: gshA (NFA_48870); glutamate---cysteine ligase / carboxylate-amine ligase: NFA_27300, NFA_52970.
2. New starting compound: L-Histidine <=> Hercynine. L-Histidine + 3 S-Adenosyl-L-methionine + H+ <=> Hercynine + 3 S-Adenosyl-L-homocysteine (R01169, EC 2.1.1.44). Catalysed by L-histidine Nalpha-methyltransferase: NFA_48840.
3. gamma-L-Glutamyl-L-cysteine + Hercynine <=> gamma-L-Glutamyl-S-(hercyn-2-yl)-L-cysteine S-oxide. Hercynine + gamma-L-Glutamyl-L-cysteine + Oxygen <=> gamma-L-Glutamyl-S-(hercyn-2-yl)-L-cysteine S-oxide + H2O (R11013, EC 1.14.99.50). Catalysed by gamma-glutamyl hercynylcysteine S-oxide synthase: NFA_48860.
4. gamma-L-Glutamyl-S-(hercyn-2-yl)-L-cysteine S-oxide <=> S-(Hercyn-2-yl)-L-cysteine S-oxide. gamma-L-Glutamyl-S-(hercyn-2-yl)-L-cysteine S-oxide + H2O <=> S-(Hercyn-2-yl)-L-cysteine S-oxide + L-Glutamate (R11021, EC 3.5.1.118). Catalysed by gamma-glutamyl hercynylcysteine S-oxide hydrolase: NFA_48850.
5. S-(Hercyn-2-yl)-L-cysteine S-oxide <=> Ergothioneine. Reaction R11023. No gene is listed for this step.

Phenylalanine biosynthesis, chorismate => phenylpyruvate => phenylalanine (module M00024, partly present):
1. Chorismate <=> Prephenate (R01715, EC 5.4.99.5). Catalysed by chorismate mutase: NFA_49960.
2. Prephenate <=> Phenylpyruvate. Prephenate <=> Phenylpyruvate + H2O + CO2 (R01373, EC 4.2.1.51). Catalysed by prephenate dehydratase: NFA_1330.
3. Phenylpyruvate <=> L-Phenylalanine. L-Phenylalanine + 2-Oxoglutarate <=> Phenylpyruvate + L-Glutamate (R00694, EC 2.6.1.9). Catalysed by histidinol-phosphate aminotransferase: NFA_16320, hisC, hisC2, NFA_55200.

GABA (gamma-Aminobutyrate) shunt (module M00027, partly present):
1. L-Glutamate <=> 4-Aminobutanoate. L-Glutamate <=> 4-Aminobutanoate + CO2 (R00261, EC 4.1.1.15). Catalysed by glutamate decarboxylase: NFA_35400.
2. 4-Aminobutanoate <=> Succinate semialdehyde. Reaction R01648 or R10178. No gene is listed for this step.
3. Succinate semialdehyde <=> Succinate. Succinate semialdehyde + NAD+ + H2O <=> Succinate + NADH + H+ (R00713, EC 1.2.1.16). Catalysed by succinate-semialdehyde dehydrogenase / glutarate-semialdehyde dehydrogenase: NFA_26820, gabD (NFA_27730), NFA_34350, NFA_45120, NFA_46640, NFA_49970, NFA_7250. Alternatively: Succinate semialdehyde + NADP+ + H2O <=> Succinate + NADPH + H+ (R00714, EC 1.2.1.16, 1.2.1.79). Catalysed by succinate-semialdehyde dehydrogenase / glutarate-semialdehyde dehydrogenase: NFA_26820, gabD, NFA_34350, NFA_45120, NFA_46640, NFA_49970, NFA_7250.

C1-unit interconversion, prokaryotes (module M00140, partly present):
1. Tetrahydrofolate <=> 5,10-Methylenetetrahydrofolate. 5,10-Methylenetetrahydrofolate + Glycine + H2O <=> Tetrahydrofolate + L-Serine (R00945, EC 2.1.2.1). Catalysed by glycine hydroxymethyltransferase: glyA (NFA_48130).
2. 5,10-Methylenetetrahydrofolate <=> 5,10-Methenyltetrahydrofolate. 5,10-Methylenetetrahydrofolate + NADP+ <=> 5,10-Methenyltetrahydrofolate + NADPH (R01220, EC 1.5.1.5). Catalysed by methylenetetrahydrofolate dehydrogenase (NADP+) / methenyltetrahydrofolate cyclohydrolase: folD (NFA_34300).
3. 5,10-Methenyltetrahydrofolate <=> 10-Formyltetrahydrofolate. 5,10-Methenyltetrahydrofolate + H2O <=> 10-Formyltetrahydrofolate + H+ (R01655, EC 3.5.4.9). Catalysed by methylenetetrahydrofolate dehydrogenase (NADP+) / methenyltetrahydrofolate cyclohydrolase: folD; methenyltetrahydrofolate cyclohydrolase: NFA_34250.
4. 10-Formyltetrahydrofolate <=> Tetrahydrofolate. Reaction R00943. No gene is listed for this step.

Homoprotocatechuate degradation, homoprotocatechuate => 2-oxohept-3-enedioate (module M00533, partly present):
1. 3,4-Dihydroxyphenylacetate <=> 2-Hydroxy-5-carboxymethylmuconate semialdehyde. Reaction R03303. No gene is listed for this step.
2. 2-Hydroxy-5-carboxymethylmuconate semialdehyde <=> 5-Carboxymethyl-2-hydroxymuconate. 2-Hydroxy-5-carboxymethylmuconate semialdehyde + NAD+ + H2O <=> 5-Carboxymethyl-2-hydroxymuconate + NADH + H+ (R04418, EC 1.2.1.60). Catalysed by 5-carboxymethyl-2-hydroxymuconic-semialdehyde dehydrogenase: NFA_27770.
3. 5-Carboxymethyl-2-hydroxymuconate <=> 5-Carboxy-2-oxohept-3-enedioate. Reaction R04379. No gene is listed for this step.
4. 5-Carboxy-2-oxohept-3-enedioate <=> 2-Hydroxyhepta-2,4-dienedioate. 5-Carboxy-2-oxohept-3-enedioate <=> 2-Hydroxyhepta-2,4-dienedioate + CO2 (R04380, EC 4.1.1.68). Catalysed by 5-oxopent-3-ene-1,2,5-tricarboxylate decarboxylase / 2-hydroxyhepta-2,4-diene-1,7-dioate isomerase: NFA_27790.
5. 2-Hydroxyhepta-2,4-dienedioate <=> 2-Oxohept-3-enedioate. 2-Oxohept-3-enedioate <=> 2-Hydroxyhepta-2,4-dienedioate (R04134, EC 5.3.3.-). Catalysed by 5-oxopent-3-ene-1,2,5-tricarboxylate decarboxylase / 2-hydroxyhepta-2,4-diene-1,7-dioate isomerase: NFA_27790.

Isoleucine biosynthesis, pyruvate => 2-oxobutanoate (module M00535, partly present):
1. Pyruvate <=> (R)-2-Methylmalate. Reaction R07399. No gene is listed for this step.
2. (R)-2-Methylmalate <=> 2-Methylmaleate. (R)-2-Methylmalate <=> 2-Methylmaleate + H2O (R03896, EC 4.2.1.35). Catalysed by 3-isopropylmalate/(R)-2-methylmalate dehydratase large subunit: leuC; 3-isopropylmalate/(R)-2-methylmalate dehydratase small subunit: leuD.
3. 2-Methylmaleate <=> D-erythro-3-Methylmalate. 2-Methylmaleate + H2O <=> D-erythro-3-Methylmalate (R03898, EC 4.2.1.35). Catalysed by 3-isopropylmalate/(R)-2-methylmalate dehydratase large subunit: leuC; 3-isopropylmalate/(R)-2-methylmalate dehydratase small subunit: leuD.
4. D-erythro-3-Methylmalate <=> 2-Oxobutanoate. 2-Oxobutanoate + CO2 + NADH + H+ <=> D-erythro-3-Methylmalate + NAD+ (R00994, EC 1.1.1.85). Catalysed by 3-isopropylmalate dehydrogenase: NFA_18790, leuB.

Thiamine salvage pathway, HMP/HET => TMP (module M00899, partly present):
1. 5-(2-Hydroxyethyl)-4-methylthiazole <=> 4-Methyl-5-(2-phosphooxyethyl)thiazole. Reaction R04448. No gene is listed for this step.
2. New starting compound: 4-Amino-5-hydroxymethyl-2-methylpyrimidine <=> 4-Amino-2-methyl-5-(phosphooxymethyl)pyrimidine. ATP + 4-Amino-5-hydroxymethyl-2-methylpyrimidine <=> ADP + 4-Amino-2-methyl-5-(phosphooxymethyl)pyrimidine (R03471, EC 2.7.1.49). Catalysed by hydroxymethylpyrimidine/phosphomethylpyrimidine kinase: thiD.
3. 4-Amino-2-methyl-5-(phosphooxymethyl)pyrimidine <=> 4-Amino-5-hydroxymethyl-2-methylpyrimidine diphosphate. Reaction R04509 (thiD), as in step 7 of module M00895.
4. 4-Amino-5-hydroxymethyl-2-methylpyrimidine diphosphate + 4-Methyl-5-(2-phosphooxyethyl)thiazole <=> Thiamin monophosphate. 4-Amino-5-hydroxymethyl-2-methylpyrimidine diphosphate + 4-Methyl-5-(2-phosphooxyethyl)thiazole <=> Diphosphate + Thiamin monophosphate (R03223, EC 2.5.1.3). Catalysed by thiamine-phosphate pyrophosphorylase: thiE.

Catechol ortho-cleavage, catechol => 3-oxoadipate (module M00568, partly present):
1. Catechol <=> cis,cis-Muconate. Catechol + Oxygen <=> cis,cis-Muconate (R00817, EC 1.13.11.1). Catalysed by catechol 1,2-dioxygenase: NFA_35220.
2. cis,cis-Muconate <=> (S)-5-Oxo-2,5-dihydrofuran-2-acetate. Reaction R06989. No gene is listed for this step.
3. (S)-5-Oxo-2,5-dihydrofuran-2-acetate <=> 2-Oxo-2,3-dihydrofuran-5-acetate (R06990, EC 5.3.3.4). Catalysed by muconolactone D-isomerase: NFA_35230.
4. 2-Oxo-2,3-dihydrofuran-5-acetate <=> 3-Oxoadipate. Reaction R02991. No gene is listed for this step.

Glycogen degradation, glycogen => glucose-6P (module M00855, partly present):
1. Starch <=> D-Glucose 1-phosphate. Starch + Orthophosphate <=> Amylose + D-Glucose 1-phosphate (R02111, EC 2.4.1.1). Catalysed by glycogen phosphorylase: glgP (NFA_10800).
2. D-Glucose 1-phosphate <=> D-Glucose 6-phosphate (R08639, EC 5.4.2.2). Catalysed by phosphoglucomutase: NFA_44530.

Guanine ribonucleotide degradation, GMP => Urate (module M00959, partly present):
1. GMP <=> Guanosine. GMP + H2O <=> Guanosine + Orthophosphate (R01227, EC 3.1.3.5). Catalysed by 5'-nucleotidase: nagD.
2. Guanosine <=> Guanine. Guanosine + Orthophosphate <=> Guanine + alpha-D-Ribose 1-phosphate (R02147, EC 2.4.2.1). Catalysed by purine-nucleoside phosphorylase: NFA_9610; purine-nucleoside/S-methyl-5'-thioadenosine phosphorylase / adenosine deaminase: NFA_17700; purine/pyrimidine-nucleoside phosphorylase: NFA_15710.
3. Guanine <=> Xanthine. Reaction R01676. No gene is listed for this step.
4. Xanthine <=> Urate. Reaction R02103 or R02107. No gene is listed for this step.

GDP-DDmanHep biosynthesis, sedoheptulose-7P => GDP-DDmanHep (module M01028, partly present):
1. Sedoheptulose 7-phosphate <=> D-glycero-alpha-D-manno-Heptose 7-phosphate (R09769, EC 5.3.1.28). Catalysed by D-sedoheptulose 7-phosphate isomerase: NFA_23930.
2. D-glycero-alpha-D-manno-Heptose 7-phosphate <=> D-glycero-alpha-D-manno-Heptose 1,7-bisphosphate. Reaction R09770. No gene is listed for this step.
3. D-glycero-alpha-D-manno-Heptose 1,7-bisphosphate <=> D-glycero-alpha-D-manno-Heptose 1-phosphate. D-glycero-alpha-D-manno-Heptose 1,7-bisphosphate + H2O <=> D-glycero-alpha-D-manno-Heptose 1-phosphate + Orthophosphate (R09771, EC 3.1.3.83). Catalysed by D-glycero-D-manno-heptose 1,7-bisphosphate phosphatase: NFA_23940.
4. D-glycero-alpha-D-manno-Heptose 1-phosphate <=> GDP-D-glycero-alpha-D-manno-heptose. Reaction R09772. No gene is listed for this step.

Zeaxanthin biosynthesis, lycopene => beta-carotene => zeaxanthin (module M01045, partly present):
1. Lycopene <=> gamma-Carotene (R05341, EC 5.5.1.19). Catalysed by lycopene beta-cyclase: crtL2 (NFA_34900), crtL1 (NFA_7290).
2. gamma-Carotene <=> beta-Carotene (R03824, EC 5.5.1.19). Catalysed by lycopene beta-cyclase: crtL2, crtL1.
3. beta-Carotene => beta-Cryptoxanthin. Reaction R07558. No gene is listed for this step.
4. beta-Cryptoxanthin => Zeaxanthin. Reaction R07559. No gene is listed for this step.

Further reactions:
(25R)-3alpha,7alpha,12alpha-Trihydroxy-5beta-cholestan-26-oyl-CoA <=> (25S)-3alpha,7alpha,12alpha-Trihydroxy-5beta-cholestan-26-oyl-CoA (R08734, EC 5.1.99.4). Catalysed by alpha-methylacyl-CoA racemase: NFA_53650.
